One subsystem of output_orthofinder_from_ec042 (PaulineGHG/aucomana), a genome-scale metabolic model of an organism or community that the file does not name: 3 reactions and 6 genes.

reaction | equation | compartment | EC | gene rule | PMID
(catalase-peroxidase (hydroperoxidase I) | 2 hydrogen peroxide -> 2 H2O + dioxygen | cytosol | - | (ECIAI1_4151) or (ECIAI1_1792) | -
vitamin B12 transport periplasmic protein (putative glutathione peroxidase) | 2 glutathione + hydrogen peroxide -> glutathione disulfide + 2 H2O | cytosol | - | ECIAI1_1766 | -
superoxide dismutase [Cu-Zn] | 2 superoxide + 2 H+ -> hydrogen peroxide + dioxygen | cytosol | - | (ECIAI1_4114) or (ECIAI1_1708) or (ECIAI1_1698) | -

Subsystem: reactive oxygen species degradation